Model Exported from COBRA Toolbox (pkocabas80/iPichia2): Amino sugar and nucleotide sugar metabolism
Organism: Komagataella phaffii GS115
10 reactions and 10 genes.

1. glucosamine-6-phosphate deaminase, EC 3.5.99.6
   H2O + d-glucosamine 6-phosphate → ammonium + d-fructose 6-phosphate  (cytosol)

2. NADH:ferricytochrome-b5 oxidoreductase
   Nicotinamide adenine dinucleotide - reduced + 2 ferricytochrome b5 → h+ + nad+ + 2 ferrocytochrome b5  (cytosol)
   Genes: PAS_chr4_0149 or PAS_chr2-1_0199

3. chitin deacetylase
   H2O + chitin (monomer) → chitosan + acetate  (extracellular space)
   Genes: PAS_chr1-1_0103

4. UTP:1-Phospho-alpha-D-galacturonate uridylyltransferase
   diphosphate + udp-d-galacturonate ⇌ h+ + UTP + 1-phospho-alpha-d-galacturonate  (cytosol)

5. UDP-N-acetylglucosamine diphosphorylase, EC 2.7.7.23
   h+ + UTP + n-acetyl-d-glucosamine 1-phosphate ⇌ diphosphate + udp-n-acetyl-d-glucosamine  (cytosol)
   Genes: PAS_chr3_0676

6. chitin synthase
   udp-n-acetyl-d-glucosamine → h+ + UDP + chitin (monomer)  (cytosol)
   Genes: PAS_chr1-1_0393 or PAS_chr2-2_0094 or PAS_chr2-1_0065

7. chitinase
   H2O + chitin (monomer) → n-acetyl-d-glucosamine  (cytosol)
   Genes: PAS_chr3_0107

8. tRNA-dihydrouridine synthase
   h+ + Nicotinamide adenine dinucleotide phosphate - reduced + uridine → Nicotinamide adenine dinucleotide phosphate + 3,4-dihydrouridine  (cytosol)

9. N-acetylglucosamine-6-phosphate synthase, EC 2.3.1.4
   acetyl-coa + d-glucosamine 6-phosphate ⇌ h+ + Coenzyme A + n-acetyl-d-glucosamine 6-phosphate  (cytosol)
   Genes: PAS_chr4_0060

10. phosphoacetylglucosamine mutase, EC 5.4.2.3
   n-acetyl-d-glucosamine 6-phosphate ⇌ n-acetyl-d-glucosamine 1-phosphate  (cytosol)
   Genes: PAS_chr1-1_0067

Genes: PAS_chr3_0107, PAS_chr4_0149, PAS_chr2-1_0199, PAS_chr1-1_0103, PAS_chr4_0060, PAS_chr1-1_0067, PAS_chr1-1_0393, PAS_chr2-2_0094, PAS_chr2-1_0065, PAS_chr3_0676